Fatty acid elongation in Limosilactobacillus reuteri
Subsystem of Lactobacillus reuteri strain KLR2006 (Tjmoutinho/Lactobacillus), a genome-scale metabolic model of Limosilactobacillus reuteri. It holds 13 reactions and 2 genes.
The model file names no subsystems; reactions are grouped by the subsystem or pathway that their identifiers have in BiGG, VMH, KEGG or MetaCyc, so a group may be only a fragment of its pathway.

1. (S)-3-Hydroxyhexadecanoyl-CoA:NAD+ oxidoreductase (rxn03239_c), EC 1.1.1.211, 1.1.1.35
   NAD + (S)-3-Hydroxyhexadecanoyl-CoA <-> NADH + H+ + 3-Oxopalmitoyl-CoA  (cytosol)
   Genes: 1598_._306_._peg_._875 or 1598_._306_._peg_._875

2. myristoyl-CoA:acetylCoA C-myristoyltransferase (rxn02804_c), EC 2.3.1.155, 2.3.1.16
   Acetyl-CoA + Myristoyl-CoA <-> CoA + 3-Oxopalmitoyl-CoA  (cytosol)
   Genes: 1598_._306_._peg_._601

3. Hexanoyl-CoA:acetyl-CoA C-acyltransferase (rxn03248_c), EC 2.3.1.16
   Acetyl-CoA + Hexanoyl-CoA <-> CoA + 3-Oxooctanoyl-CoA  (cytosol)
   Genes: 1598_._306_._peg_._601

4. (S)-Hydroxyoctanoyl-CoA:NAD+ oxidoreductase (rxn03246_c), EC 1.1.1.211, 1.1.1.35
   NAD + (S)-Hydroxyoctanoyl-CoA <-> NADH + H+ + 3-Oxooctanoyl-CoA  (cytosol)
   Genes: 1598_._306_._peg_._875 or 1598_._306_._peg_._875

5. (S)-3-Hydroxytetradecanoyl-CoA:NAD+ oxidoreductase (rxn06777_c), EC 1.1.1.211, 1.1.1.35
   NAD + (S)-3-Hydroxytetradecanoyl-CoA <-> NADH + H+ + 3-Oxotetradecanoyl-CoA  (cytosol)
   Genes: 1598_._306_._peg_._875 or 1598_._306_._peg_._875

6. Lauroyl-CoA:acetyl-CoA C-acyltransferase (rxn06510_c), EC 2.3.1.16
   Acetyl-CoA + Lauroyl-CoA <-> CoA + 3-Oxotetradecanoyl-CoA  (cytosol)
   Genes: 1598_._306_._peg_._601

7. (S)-Hydroxydecanoyl-CoA:NAD+ oxidoreductase (rxn03244_c), EC 1.1.1.211, 1.1.1.35
   NAD + (S)-Hydroxydecanoyl-CoA <-> NADH + H+ + 3-Oxodecanoyl-CoA  (cytosol)
   Genes: 1598_._306_._peg_._875 or 1598_._306_._peg_._875

8. Octanoyl-CoA:acetyl-CoA C-acyltransferase (rxn02680_c), EC 2.3.1.16
   Acetyl-CoA + Octanoyl-CoA <-> CoA + 3-Oxodecanoyl-CoA  (cytosol)
   Genes: 1598_._306_._peg_._601

9. Decanoyl-CoA:acetyl-CoA C-acyltransferase (rxn03243_c), EC 2.3.1.16
   Acetyl-CoA + Decanoyl-CoA <-> CoA + 3-Oxododecanoyl-CoA  (cytosol)
   Genes: 1598_._306_._peg_._601

10. (S)-3-Hydroxydodecanoyl-CoA:NAD+ oxidoreductase (rxn03242_c), EC 1.1.1.211, 1.1.1.35
   NAD + (S)-3-Hydroxydodecanoyl-CoA <-> NADH + H+ + 3-Oxododecanoyl-CoA  (cytosol)
   Genes: 1598_._306_._peg_._875 or 1598_._306_._peg_._875

11. (3S)-3-Hydroxyacyl-CoA:NAD+ oxidoreductase (rxn06037_c), EC 1.1.1.-, 1.1.1.211, 1.1.1.35
   NAD + (S)-3-Hydroxyacyl-CoA <-> NADH + H+ + 3-Oxoacyl-CoA  (cytosol)
   Genes: 1598_._306_._peg_._875

12. (S)-Hydroxyhexanoyl-CoA:NAD+ oxidoreductase (rxn03249_c), EC 1.1.1.211, 1.1.1.35
   NAD + (S)-Hydroxyhexanoyl-CoA <-> NADH + H+ + 3-Oxohexanoyl-CoA  (cytosol)
   Genes: 1598_._306_._peg_._875 or 1598_._306_._peg_._875

13. butanoyl-CoA:acetyl-CoA C-butanoyltransferase (rxn00874_c), EC 2.3.1.16, 2.3.1.9
   Acetyl-CoA + Butyryl-CoA <-> CoA + 3-Oxohexanoyl-CoA  (cytosol)
   Genes: 1598_._306_._peg_._601 or 1598_._306_._peg_._601